filtered-Reactions.tbl (DriesClose/Validation-PaRMMoSaHN): phosphatidylcholine biosynthesis III
Organism: an organism or community that the file does not name
3 reactions and 1 gene.

1. S-Adenosyl-L-methionine:ethanolamine-phosphate N-methyltransferase (rxn01478_c0), EC 2.1.1.103
   S-Adenosyl-L-methionine + Phosphoethanolamine <=> H+ + S-Adenosyl-homocysteine + N-Methylethanolamine phosphate  (cytosol)
   Genes: EABAIN_05290

2. S-Adenosyl-L-methionine:phosphodimethylethanolamine N-methyltransferase (rxn04682_c0), EC 2.1.1.103
   H+ + S-Adenosyl-homocysteine + Phosphocholine => S-Adenosyl-L-methionine + Phosphodimethylethanolamine  (cytosol)
   Genes: EABAIN_05290

3. S-Adenosyl-L-methionine:methylethanolamine phosphate N-methyltransferase (rxn04681_c0), EC 2.1.1.103
   S-Adenosyl-L-methionine + N-Methylethanolamine phosphate => H+ + S-Adenosyl-homocysteine + Phosphodimethylethanolamine  (cytosol)
   Genes: EABAIN_05290